One subsystem of SRR9206431.asm1 (Gibbons-Lab/2021_microbiome_course_data), a genome-scale metabolic model of an organism or community that the file does not name: 4 reactions and 2 genes.
The model file names no subsystems; reactions are grouped by the subsystem or pathway that their identifiers have in BiGG, VMH, KEGG or MetaCyc, so a group may be only a fragment of its pathway.

1. GDP mannose 6 dehydrogenase
   GDP-D-mannose + H2O + 2 NAD+ => GDP D mannuronate + 3 H+ + 2 NADH  (cytosol)
   Genes: k141_46_56

2. Prealginate biosynthesis from KT2440
   5 GDP D mannuronate [cytosol] + H2O [cytosol] => 5 GDP [cytosol] + 5 H+ [periplasm] + Prealginate KT2440 beta 1 4 linked copolymers of beta D mannuronic acid 5 units [periplasm]

3. O Acetylation of Alginate  5 units   acetyl coa dependent
   5 Acetyl-CoA [cytosol] + Prealginate KT2440 beta 1 4 linked copolymers of beta D mannuronic acid 5 units [periplasm] => Alginate 5 units of D mannuronate completelly acetylated [periplasm] + 5 CoA [cytosol]
   Genes: k141_79_44

4. Alginate secretion  AlgE dependent
   Alginate 5 units of D mannuronate completelly acetylated [periplasm] => Alginate 5 units of D mannuronate completelly acetylated [extracellular space]

Subsystem: Alginate biosynthesis